# Cardiolipin Biosynthesis CL(8:0/11:0/a-21:0/i-21:0) (SMP0228585)

Organism: Homo sapiens
Category: Metabolite Pathway / Metabolic

## Summary
Cardiolipin (CL) is an important component of the inner mitochondrial membrane where it constitutes about 20% of the total lipid composition. It is essential for the optimal function of numerous enzymes that are involved in mitochondrial energy metabolism (Wikipedia). Cardiolipin biosynthesis occurs mainly in the mitochondria, but there also exists an alternative synthesis route for CDP-diacylglycerol that takes place in the endoplasmic reticulum. This second route may supplement this pathway. All membrane-localized enzymes are coloured dark green in the image. First, dihydroxyacetone phosphate (or glycerone phosphate) from glycolysis is used by the cytosolic enzyme glycerol-3-phosphate dehydrogenase [NAD(+)] to synthesize sn-glycerol 3-phosphate. Second, the mitochondrial outer membrane enzyme glycerol-3-phosphate acyltransferase esterifies an acyl-group to the sn-1 position of sn-glycerol 3-phosphate to form 1-acyl-sn-glycerol 3-phosphate (lysophosphatidic acid or LPA). Third, the enzyme 1-acyl-sn-glycerol-3-phosphate acyltransferase converts LPA into phosphatidic acid (PA or 1,2-diacyl-sn-glycerol 3-phosphate) by esterifying an acyl-group to the sn-2 position of the glycerol backbone. PA is then transferred to the inner mitochondrial membrane to continue cardiolipin synthesis. Fourth, magnesium-dependent phosphatidate cytidylyltransferase catalyzes the conversion of PA into CDP-diacylglycerol. Fifth, CDP-diacylglycerol--glycerol-3-phosphate 3-phosphatidyltransferase synthesizes phosphatidylglycerophosphate (PGP). Sixth, phosphatidylglycerophosphatase and protein-tyrosine phosphatase dephosphorylates PGP to form phosphatidylglycerol (PG). Last, cardiolipin synthase catalyzes the synthesis of cardiolipin by transferring a phosphatidyl group from a second CDP-diacylglycerol to PG. It requires a divalent metal cation cofactor.

## Reactions among these elements
1. Dihydroxyacetone phosphate + NADH => Glycerol 3-phosphate + NAD; catalyst: Glycerol-3-phosphate dehydrogenase [NAD(+)], cytoplasmic (GPD1)
2. Octanoyl-CoA + Glycerol 3-phosphate => Coenzyme A + LysoPA(8:0/0:0); catalyst: Glycerol-3-phosphate acyltransferase (GPAM)

## Proteins
Glycerol-3-phosphate dehydrogenase [NAD(+)], cytoplasmic (GPD1, P21695); 1-Acyl-sn-glycerol-3-phosphate acyltransferase epsilon (AGPAT5, Q9NUQ2); Phosphatidate cytidylyltransferase 2 (CDS2, O95674); CDP-diacylglycerol--glycerol-3-phosphate 3-phosphatidyltransferase, mitochondrial (PGS1, Q32NB8); Phosphatidylglycerophosphatase and protein-tyrosine phosphatase 1 (PTPMT1, Q8WUK0); Cardiolipin synthase (CRLS1, Q9UJA2); Glycerol-3-phosphate acyltransferase

## Genes in the diagram
GPAM

## Metabolites
CDP-DG(a-21:0/i-21:0); Coenzyme A; Cytidine monophosphate; Cytidine triphosphate; Dihydroxyacetone phosphate; Glycerol 3-phosphate; Hydrogen Ion; LysoPA(8:0/0:0); NAD; NADH; Octanoyl-CoA; PG(16:0/16:0); Phosphate; Pyrophosphate; Undecanoyl-CoA; Water

## References
PMID 16678169, PMID 21173190, PMID 22409430, PMID 18238778, PMID 24549054, PMID 7772607, PMID 14702039, PMID 17974005